MAGs_co_1157 (ParkinsonLab/ChickenGIT_modeling): succinate to cytochrome c oxidase via plastocyanin
Organism: an organism or community that the file does not name
6 reactions and 1 gene.

- Fumarate + Menaquinol 8 → Succinate + Menaquinone 8 in the cytosol. fumarate reductase (EC 1.3.5.1), encoded by MAGs_co_1157_fna2_53408_54991.
- Succinate + Ubiquinone-8 → Fumarate + Ubiquinol-8 in the cytosol. fumarate reductase complex (i.e. FRD, involved in anaerobic respiration, repressed in aerobic respiration) (EC 1.3.5.1), encoded by MAGs_co_1157_fna2_53408_54991.
- Fumarate + 2-Demethylmenaquinol 8 → Succinate + 2-Demethylmenaquinone 8 in the cytosol. fumarate reductase (EC 1.3.5.1), encoded by MAGs_co_1157_fna2_53408_54991.
- Succinate + Ubiquinone-6 → Fumarate + Ubiquinol-6 in the cytosol. Succinic dehydrogenase (EC 1.3.5.1), encoded by MAGs_co_1157_fna2_53408_54991.
- Fumarate [cytosol] + mql7 [extracellular space] ⇌ Succinate [cytosol] + Menaquinone 7 [extracellular space]. succinate dehydrogenase (menaquinol 7:0 proton) (EC 1.3.5.1), encoded by MAGs_co_1157_fna2_53408_54991.
- Fumarate [cytosol] + methymenaquinol 7 [extracellular space] → Succinate [cytosol] + methylmenaquinone 7 [extracellular space]. succinate dehydrogenase (methylmenaquinol 7: 0proton) (EC 1.3.5.1), encoded by MAGs_co_1157_fna2_53408_54991.